Reactions with no subsystem in an organism or community that the file does not name (part 88 of 106)
Subsystem of modelKMX_Humantransferin (edkerk/pcSecYeastSpecies), a genome-scale metabolic model of an organism or community that the file does not name. It holds 17128 reactions and 738 genes.

15602. r_KLMA_70271_peptide_translation
   1113 ATP + 2226 H2O + 1113 GTP + 19 Val-tRNA(Val) + 34 Ile-tRNA(Ile) + 49 Leu-tRNA(Leu) + 12 Trp-tRNA(Trp) + 15 Met-tRNA(Met) + 3 Cys-tRNA(Cys) + 13 His-tRNA(His) + 28 Tyr-tRNA(Tyr) + 32 Ala-tRNA(Ala) + 22 Asn-tRNA(Asn) + 15 Gln-tRNA(Gln) + 48 Gly-tRNA(Gly) + 41 Lys-tRNA(Lys) + 29 Phe-tRNA(Phe) + 35 Pro-tRNA(Pro) + 25 Ser-tRNA(Ser) + 36 Thr-tRNA(Thr) + 39 Asp-tRNA(Asp) + 19 s_0428 + 42 s_0748 => 2226 H+ + 1113 ADP + 2226 phosphate + 1113 GDP + 19 tRNA(Val), cytoplasmic + 34 tRNA(Ile), cytoplasmic + 49 tRNA(Leu), cytoplasmic + 12 tRNA(Trp), cytoplasmic + 15 tRNA(Met), cytoplasmic + 3 tRNA(Cys), cytoplasmic + 13 tRNA(His), cytoplasmic + 28 tRNA(Tyr), cytoplasmic + 32 tRNA(Ala), cytoplasmic + 22 tRNA(Asn), cytoplasmic + 15 tRNA(Gln), cytoplasmic + 48 tRNA(Gly), cytoplasmic + 41 tRNA(Lys), cytoplasmic + 29 tRNA(Phe), cytoplasmic + 35 tRNA(Pro), cytoplasmic + 25 tRNA(Ser), cytoplasmic + 36 tRNA(Thr), cytoplasmic + 39 tRNA(Asp), cytoplasmic + KLMA 70271 peptide + 19 s_1583 + 42 s_1591  (cytoplasm)

15603. r_KLMA_70278_peptide_translation
   391 ATP + 782 H2O + 391 GTP + 13 Val-tRNA(Val) + 10 Ile-tRNA(Ile) + 20 Leu-tRNA(Leu) + Trp-tRNA(Trp) + 4 Met-tRNA(Met) + 2 Cys-tRNA(Cys) + 5 His-tRNA(His) + 9 Tyr-tRNA(Tyr) + 14 Ala-tRNA(Ala) + 14 Asn-tRNA(Asn) + 7 Gln-tRNA(Gln) + 2 Gly-tRNA(Gly) + 14 Lys-tRNA(Lys) + 3 Phe-tRNA(Phe) + 9 Pro-tRNA(Pro) + 28 Ser-tRNA(Ser) + 13 Thr-tRNA(Thr) + 10 Asp-tRNA(Asp) + 4 s_0428 + 13 s_0748 => 782 H+ + 391 ADP + 782 phosphate + 391 GDP + 13 tRNA(Val), cytoplasmic + 10 tRNA(Ile), cytoplasmic + 20 tRNA(Leu), cytoplasmic + tRNA(Trp), cytoplasmic + 4 tRNA(Met), cytoplasmic + 2 tRNA(Cys), cytoplasmic + 5 tRNA(His), cytoplasmic + 9 tRNA(Tyr), cytoplasmic + 14 tRNA(Ala), cytoplasmic + 14 tRNA(Asn), cytoplasmic + 7 tRNA(Gln), cytoplasmic + 2 tRNA(Gly), cytoplasmic + 14 tRNA(Lys), cytoplasmic + 3 tRNA(Phe), cytoplasmic + 9 tRNA(Pro), cytoplasmic + 28 tRNA(Ser), cytoplasmic + 13 tRNA(Thr), cytoplasmic + 10 tRNA(Asp), cytoplasmic + KLMA 70278 peptide + 4 s_1583 + 13 s_1591  (cytoplasm)

15604. r_KLMA_70281_peptide_translation
   1149 ATP + 2298 H2O + 1149 GTP + 27 Val-tRNA(Val) + 35 Ile-tRNA(Ile) + 50 Leu-tRNA(Leu) + 12 Trp-tRNA(Trp) + 11 Met-tRNA(Met) + 8 Cys-tRNA(Cys) + 17 His-tRNA(His) + 22 Tyr-tRNA(Tyr) + 56 Ala-tRNA(Ala) + 13 Asn-tRNA(Asn) + 18 Gln-tRNA(Gln) + 33 Gly-tRNA(Gly) + 41 Lys-tRNA(Lys) + 23 Phe-tRNA(Phe) + 31 Pro-tRNA(Pro) + 34 Ser-tRNA(Ser) + 29 Thr-tRNA(Thr) + 47 Asp-tRNA(Asp) + 27 s_0428 + 40 s_0748 => 2298 H+ + 1149 ADP + 2298 phosphate + 1149 GDP + 27 tRNA(Val), cytoplasmic + 35 tRNA(Ile), cytoplasmic + 50 tRNA(Leu), cytoplasmic + 12 tRNA(Trp), cytoplasmic + 11 tRNA(Met), cytoplasmic + 8 tRNA(Cys), cytoplasmic + 17 tRNA(His), cytoplasmic + 22 tRNA(Tyr), cytoplasmic + 56 tRNA(Ala), cytoplasmic + 13 tRNA(Asn), cytoplasmic + 18 tRNA(Gln), cytoplasmic + 33 tRNA(Gly), cytoplasmic + 41 tRNA(Lys), cytoplasmic + 23 tRNA(Phe), cytoplasmic + 31 tRNA(Pro), cytoplasmic + 34 tRNA(Ser), cytoplasmic + 29 tRNA(Thr), cytoplasmic + 47 tRNA(Asp), cytoplasmic + KLMA 70281 peptide + 27 s_1583 + 40 s_1591  (cytoplasm)

15605. r_KLMA_70286_peptide_translation
   1113 ATP + 2226 H2O + 1113 GTP + 19 Val-tRNA(Val) + 34 Ile-tRNA(Ile) + 49 Leu-tRNA(Leu) + 12 Trp-tRNA(Trp) + 15 Met-tRNA(Met) + 3 Cys-tRNA(Cys) + 13 His-tRNA(His) + 28 Tyr-tRNA(Tyr) + 32 Ala-tRNA(Ala) + 22 Asn-tRNA(Asn) + 15 Gln-tRNA(Gln) + 48 Gly-tRNA(Gly) + 41 Lys-tRNA(Lys) + 29 Phe-tRNA(Phe) + 35 Pro-tRNA(Pro) + 25 Ser-tRNA(Ser) + 36 Thr-tRNA(Thr) + 39 Asp-tRNA(Asp) + 19 s_0428 + 42 s_0748 => 2226 H+ + 1113 ADP + 2226 phosphate + 1113 GDP + 19 tRNA(Val), cytoplasmic + 34 tRNA(Ile), cytoplasmic + 49 tRNA(Leu), cytoplasmic + 12 tRNA(Trp), cytoplasmic + 15 tRNA(Met), cytoplasmic + 3 tRNA(Cys), cytoplasmic + 13 tRNA(His), cytoplasmic + 28 tRNA(Tyr), cytoplasmic + 32 tRNA(Ala), cytoplasmic + 22 tRNA(Asn), cytoplasmic + 15 tRNA(Gln), cytoplasmic + 48 tRNA(Gly), cytoplasmic + 41 tRNA(Lys), cytoplasmic + 29 tRNA(Phe), cytoplasmic + 35 tRNA(Pro), cytoplasmic + 25 tRNA(Ser), cytoplasmic + 36 tRNA(Thr), cytoplasmic + 39 tRNA(Asp), cytoplasmic + KLMA 70286 peptide + 19 s_1583 + 42 s_1591  (cytoplasm)

15606. r_KLMA_70289_peptide_translation
   905 ATP + 1810 H2O + 905 GTP + 37 Val-tRNA(Val) + 27 Ile-tRNA(Ile) + 42 Leu-tRNA(Leu) + 17 Trp-tRNA(Trp) + 13 Met-tRNA(Met) + 14 Cys-tRNA(Cys) + 7 His-tRNA(His) + 21 Tyr-tRNA(Tyr) + 39 Ala-tRNA(Ala) + 18 Asn-tRNA(Asn) + 9 Gln-tRNA(Gln) + 50 Gly-tRNA(Gly) + 16 Lys-tRNA(Lys) + 28 Phe-tRNA(Phe) + 12 Pro-tRNA(Pro) + 26 Ser-tRNA(Ser) + 28 Thr-tRNA(Thr) + 19 Asp-tRNA(Asp) + 13 s_0428 + 16 s_0748 => 1810 H+ + 905 ADP + 1810 phosphate + 905 GDP + 37 tRNA(Val), cytoplasmic + 27 tRNA(Ile), cytoplasmic + 42 tRNA(Leu), cytoplasmic + 17 tRNA(Trp), cytoplasmic + 13 tRNA(Met), cytoplasmic + 14 tRNA(Cys), cytoplasmic + 7 tRNA(His), cytoplasmic + 21 tRNA(Tyr), cytoplasmic + 39 tRNA(Ala), cytoplasmic + 18 tRNA(Asn), cytoplasmic + 9 tRNA(Gln), cytoplasmic + 50 tRNA(Gly), cytoplasmic + 16 tRNA(Lys), cytoplasmic + 28 tRNA(Phe), cytoplasmic + 12 tRNA(Pro), cytoplasmic + 26 tRNA(Ser), cytoplasmic + 28 tRNA(Thr), cytoplasmic + 19 tRNA(Asp), cytoplasmic + KLMA 70289 peptide + 13 s_1583 + 16 s_1591  (cytoplasm)

15607. r_KLMA_70295_peptide_translation
   101 ATP + 202 H2O + 101 GTP + 2 Val-tRNA(Val) + 2 Ile-tRNA(Ile) + 5 Leu-tRNA(Leu) + 2 Trp-tRNA(Trp) + 2 Met-tRNA(Met) + His-tRNA(His) + Tyr-tRNA(Tyr) + 6 Ala-tRNA(Ala) + 3 Asn-tRNA(Asn) + 8 Gln-tRNA(Gln) + Gly-tRNA(Gly) + 5 Lys-tRNA(Lys) + 3 Phe-tRNA(Phe) + 2 Pro-tRNA(Pro) + 3 Ser-tRNA(Ser) + Thr-tRNA(Thr) + 3 s_0748 => 202 H+ + 101 ADP + 202 phosphate + 101 GDP + 2 tRNA(Val), cytoplasmic + 2 tRNA(Ile), cytoplasmic + 5 tRNA(Leu), cytoplasmic + 2 tRNA(Trp), cytoplasmic + 2 tRNA(Met), cytoplasmic + tRNA(His), cytoplasmic + tRNA(Tyr), cytoplasmic + 6 tRNA(Ala), cytoplasmic + 3 tRNA(Asn), cytoplasmic + 8 tRNA(Gln), cytoplasmic + tRNA(Gly), cytoplasmic + 5 tRNA(Lys), cytoplasmic + 3 tRNA(Phe), cytoplasmic + 2 tRNA(Pro), cytoplasmic + 3 tRNA(Ser), cytoplasmic + tRNA(Thr), cytoplasmic + KLMA 70295 peptide + 3 s_1591  (cytoplasm)

15608. r_KLMA_70301_peptide_translation
   721 ATP + 1442 H2O + 721 GTP + 28 Val-tRNA(Val) + 17 Ile-tRNA(Ile) + 46 Leu-tRNA(Leu) + 4 Trp-tRNA(Trp) + 5 Met-tRNA(Met) + 2 His-tRNA(His) + 14 Tyr-tRNA(Tyr) + 25 Ala-tRNA(Ala) + 15 Asn-tRNA(Asn) + 20 Gln-tRNA(Gln) + 24 Gly-tRNA(Gly) + 33 Lys-tRNA(Lys) + 19 Phe-tRNA(Phe) + 10 Pro-tRNA(Pro) + 31 Ser-tRNA(Ser) + 21 Thr-tRNA(Thr) + 10 Asp-tRNA(Asp) + 16 s_0428 + 20 s_0748 => 1442 H+ + 721 ADP + 1442 phosphate + 721 GDP + 28 tRNA(Val), cytoplasmic + 17 tRNA(Ile), cytoplasmic + 46 tRNA(Leu), cytoplasmic + 4 tRNA(Trp), cytoplasmic + 5 tRNA(Met), cytoplasmic + 2 tRNA(His), cytoplasmic + 14 tRNA(Tyr), cytoplasmic + 25 tRNA(Ala), cytoplasmic + 15 tRNA(Asn), cytoplasmic + 20 tRNA(Gln), cytoplasmic + 24 tRNA(Gly), cytoplasmic + 33 tRNA(Lys), cytoplasmic + 19 tRNA(Phe), cytoplasmic + 10 tRNA(Pro), cytoplasmic + 31 tRNA(Ser), cytoplasmic + 21 tRNA(Thr), cytoplasmic + 10 tRNA(Asp), cytoplasmic + KLMA 70301 peptide + 16 s_1583 + 20 s_1591  (cytoplasm)

15609. r_KLMA_70307_peptide_translation
   739 ATP + 1478 H2O + 739 GTP + 17 Val-tRNA(Val) + 22 Ile-tRNA(Ile) + 36 Leu-tRNA(Leu) + 11 Trp-tRNA(Trp) + 8 Met-tRNA(Met) + 3 Cys-tRNA(Cys) + 11 His-tRNA(His) + 11 Tyr-tRNA(Tyr) + 16 Ala-tRNA(Ala) + 10 Asn-tRNA(Asn) + 10 Gln-tRNA(Gln) + 15 Gly-tRNA(Gly) + 38 Lys-tRNA(Lys) + 16 Phe-tRNA(Phe) + 17 Pro-tRNA(Pro) + 22 Ser-tRNA(Ser) + 34 Thr-tRNA(Thr) + 24 Asp-tRNA(Asp) + 24 s_0428 + 24 s_0748 => 1478 H+ + 739 ADP + 1478 phosphate + 739 GDP + 17 tRNA(Val), cytoplasmic + 22 tRNA(Ile), cytoplasmic + 36 tRNA(Leu), cytoplasmic + 11 tRNA(Trp), cytoplasmic + 8 tRNA(Met), cytoplasmic + 3 tRNA(Cys), cytoplasmic + 11 tRNA(His), cytoplasmic + 11 tRNA(Tyr), cytoplasmic + 16 tRNA(Ala), cytoplasmic + 10 tRNA(Asn), cytoplasmic + 10 tRNA(Gln), cytoplasmic + 15 tRNA(Gly), cytoplasmic + 38 tRNA(Lys), cytoplasmic + 16 tRNA(Phe), cytoplasmic + 17 tRNA(Pro), cytoplasmic + 22 tRNA(Ser), cytoplasmic + 34 tRNA(Thr), cytoplasmic + 24 tRNA(Asp), cytoplasmic + KLMA 70307 peptide + 24 s_1583 + 24 s_1591  (cytoplasm)

15610. r_KLMA_70312_peptide_translation
   1507 ATP + 3014 H2O + 1507 GTP + 42 Val-tRNA(Val) + 54 Ile-tRNA(Ile) + 79 Leu-tRNA(Leu) + 4 Trp-tRNA(Trp) + 15 Met-tRNA(Met) + 11 Cys-tRNA(Cys) + 18 His-tRNA(His) + 29 Tyr-tRNA(Tyr) + 35 Ala-tRNA(Ala) + 40 Asn-tRNA(Asn) + 23 Gln-tRNA(Gln) + 47 Gly-tRNA(Gly) + 60 Lys-tRNA(Lys) + 31 Phe-tRNA(Phe) + 31 Pro-tRNA(Pro) + 67 Ser-tRNA(Ser) + 52 Thr-tRNA(Thr) + 36 Asp-tRNA(Asp) + 29 s_0428 + 50 s_0748 => 3014 H+ + 1507 ADP + 3014 phosphate + 1507 GDP + 42 tRNA(Val), cytoplasmic + 54 tRNA(Ile), cytoplasmic + 79 tRNA(Leu), cytoplasmic + 4 tRNA(Trp), cytoplasmic + 15 tRNA(Met), cytoplasmic + 11 tRNA(Cys), cytoplasmic + 18 tRNA(His), cytoplasmic + 29 tRNA(Tyr), cytoplasmic + 35 tRNA(Ala), cytoplasmic + 40 tRNA(Asn), cytoplasmic + 23 tRNA(Gln), cytoplasmic + 47 tRNA(Gly), cytoplasmic + 60 tRNA(Lys), cytoplasmic + 31 tRNA(Phe), cytoplasmic + 31 tRNA(Pro), cytoplasmic + 67 tRNA(Ser), cytoplasmic + 52 tRNA(Thr), cytoplasmic + 36 tRNA(Asp), cytoplasmic + KLMA 70312 peptide + 29 s_1583 + 50 s_1591  (cytoplasm)

15611. r_KLMA_70313_peptide_translation
   1077 ATP + 2154 H2O + 1077 GTP + 43 Val-tRNA(Val) + 30 Ile-tRNA(Ile) + 54 Leu-tRNA(Leu) + 3 Trp-tRNA(Trp) + 13 Met-tRNA(Met) + 4 Cys-tRNA(Cys) + 12 His-tRNA(His) + 18 Tyr-tRNA(Tyr) + 34 Ala-tRNA(Ala) + 33 Asn-tRNA(Asn) + 14 Gln-tRNA(Gln) + 43 Gly-tRNA(Gly) + 45 Lys-tRNA(Lys) + 22 Phe-tRNA(Phe) + 27 Pro-tRNA(Pro) + 37 Ser-tRNA(Ser) + 27 Thr-tRNA(Thr) + 31 Asp-tRNA(Asp) + 23 s_0428 + 25 s_0748 => 2154 H+ + 1077 ADP + 2154 phosphate + 1077 GDP + 43 tRNA(Val), cytoplasmic + 30 tRNA(Ile), cytoplasmic + 54 tRNA(Leu), cytoplasmic + 3 tRNA(Trp), cytoplasmic + 13 tRNA(Met), cytoplasmic + 4 tRNA(Cys), cytoplasmic + 12 tRNA(His), cytoplasmic + 18 tRNA(Tyr), cytoplasmic + 34 tRNA(Ala), cytoplasmic + 33 tRNA(Asn), cytoplasmic + 14 tRNA(Gln), cytoplasmic + 43 tRNA(Gly), cytoplasmic + 45 tRNA(Lys), cytoplasmic + 22 tRNA(Phe), cytoplasmic + 27 tRNA(Pro), cytoplasmic + 37 tRNA(Ser), cytoplasmic + 27 tRNA(Thr), cytoplasmic + 31 tRNA(Asp), cytoplasmic + KLMA 70313 peptide + 23 s_1583 + 25 s_1591  (cytoplasm)

15612. r_KLMA_70339_peptide_translation
   945 ATP + 1890 H2O + 945 GTP + 37 Val-tRNA(Val) + 28 Ile-tRNA(Ile) + 44 Leu-tRNA(Leu) + 9 Trp-tRNA(Trp) + 9 Met-tRNA(Met) + 7 Cys-tRNA(Cys) + 14 His-tRNA(His) + 15 Tyr-tRNA(Tyr) + 17 Ala-tRNA(Ala) + 21 Asn-tRNA(Asn) + 14 Gln-tRNA(Gln) + 28 Gly-tRNA(Gly) + 38 Lys-tRNA(Lys) + 22 Phe-tRNA(Phe) + 18 Pro-tRNA(Pro) + 34 Ser-tRNA(Ser) + 23 Thr-tRNA(Thr) + 32 Asp-tRNA(Asp) + 25 s_0428 + 37 s_0748 => 1890 H+ + 945 ADP + 1890 phosphate + 945 GDP + 37 tRNA(Val), cytoplasmic + 28 tRNA(Ile), cytoplasmic + 44 tRNA(Leu), cytoplasmic + 9 tRNA(Trp), cytoplasmic + 9 tRNA(Met), cytoplasmic + 7 tRNA(Cys), cytoplasmic + 14 tRNA(His), cytoplasmic + 15 tRNA(Tyr), cytoplasmic + 17 tRNA(Ala), cytoplasmic + 21 tRNA(Asn), cytoplasmic + 14 tRNA(Gln), cytoplasmic + 28 tRNA(Gly), cytoplasmic + 38 tRNA(Lys), cytoplasmic + 22 tRNA(Phe), cytoplasmic + 18 tRNA(Pro), cytoplasmic + 34 tRNA(Ser), cytoplasmic + 23 tRNA(Thr), cytoplasmic + 32 tRNA(Asp), cytoplasmic + KLMA 70339 peptide + 25 s_1583 + 37 s_1591  (cytoplasm)

15613. r_KLMA_70349_peptide_translation
   665 ATP + 1330 H2O + 665 GTP + 21 Val-tRNA(Val) + 18 Ile-tRNA(Ile) + 31 Leu-tRNA(Leu) + 3 Trp-tRNA(Trp) + 6 Met-tRNA(Met) + 6 Cys-tRNA(Cys) + 13 His-tRNA(His) + 7 Tyr-tRNA(Tyr) + 34 Ala-tRNA(Ala) + 9 Asn-tRNA(Asn) + 17 Gln-tRNA(Gln) + 28 Gly-tRNA(Gly) + 16 Lys-tRNA(Lys) + 7 Phe-tRNA(Phe) + 15 Pro-tRNA(Pro) + 20 Ser-tRNA(Ser) + 18 Thr-tRNA(Thr) + 21 Asp-tRNA(Asp) + 20 s_0428 + 22 s_0748 => 1330 H+ + 665 ADP + 1330 phosphate + 665 GDP + 21 tRNA(Val), cytoplasmic + 18 tRNA(Ile), cytoplasmic + 31 tRNA(Leu), cytoplasmic + 3 tRNA(Trp), cytoplasmic + 6 tRNA(Met), cytoplasmic + 6 tRNA(Cys), cytoplasmic + 13 tRNA(His), cytoplasmic + 7 tRNA(Tyr), cytoplasmic + 34 tRNA(Ala), cytoplasmic + 9 tRNA(Asn), cytoplasmic + 17 tRNA(Gln), cytoplasmic + 28 tRNA(Gly), cytoplasmic + 16 tRNA(Lys), cytoplasmic + 7 tRNA(Phe), cytoplasmic + 15 tRNA(Pro), cytoplasmic + 20 tRNA(Ser), cytoplasmic + 18 tRNA(Thr), cytoplasmic + 21 tRNA(Asp), cytoplasmic + KLMA 70349 peptide + 20 s_1583 + 22 s_1591  (cytoplasm)

15614. r_KLMA_70354_peptide_translation
   613 ATP + 1226 H2O + 613 GTP + 19 Val-tRNA(Val) + 15 Ile-tRNA(Ile) + 27 Leu-tRNA(Leu) + 3 Trp-tRNA(Trp) + 12 Met-tRNA(Met) + 2 Cys-tRNA(Cys) + 13 Tyr-tRNA(Tyr) + 36 Ala-tRNA(Ala) + 11 Asn-tRNA(Asn) + 10 Gln-tRNA(Gln) + 33 Gly-tRNA(Gly) + 26 Lys-tRNA(Lys) + 23 Phe-tRNA(Phe) + 5 Pro-tRNA(Pro) + 20 Ser-tRNA(Ser) + 13 Thr-tRNA(Thr) + 14 Asp-tRNA(Asp) + 16 s_0428 + 8 s_0748 => 1226 H+ + 613 ADP + 1226 phosphate + 613 GDP + 19 tRNA(Val), cytoplasmic + 15 tRNA(Ile), cytoplasmic + 27 tRNA(Leu), cytoplasmic + 3 tRNA(Trp), cytoplasmic + 12 tRNA(Met), cytoplasmic + 2 tRNA(Cys), cytoplasmic + 13 tRNA(Tyr), cytoplasmic + 36 tRNA(Ala), cytoplasmic + 11 tRNA(Asn), cytoplasmic + 10 tRNA(Gln), cytoplasmic + 33 tRNA(Gly), cytoplasmic + 26 tRNA(Lys), cytoplasmic + 23 tRNA(Phe), cytoplasmic + 5 tRNA(Pro), cytoplasmic + 20 tRNA(Ser), cytoplasmic + 13 tRNA(Thr), cytoplasmic + 14 tRNA(Asp), cytoplasmic + KLMA 70354 peptide + 16 s_1583 + 8 s_1591  (cytoplasm)

15615. r_KLMA_70359_peptide_translation
   1949 ATP + 3898 H2O + 1949 GTP + 78 Val-tRNA(Val) + 78 Ile-tRNA(Ile) + 82 Leu-tRNA(Leu) + 2 Trp-tRNA(Trp) + 19 Met-tRNA(Met) + 12 Cys-tRNA(Cys) + 21 His-tRNA(His) + 26 Tyr-tRNA(Tyr) + 84 Ala-tRNA(Ala) + 40 Asn-tRNA(Asn) + 33 Gln-tRNA(Gln) + 77 Gly-tRNA(Gly) + 84 Lys-tRNA(Lys) + 27 Phe-tRNA(Phe) + 50 Pro-tRNA(Pro) + 49 Ser-tRNA(Ser) + 57 Thr-tRNA(Thr) + 51 Asp-tRNA(Asp) + 40 s_0428 + 64 s_0748 => 3898 H+ + 1949 ADP + 3898 phosphate + 1949 GDP + 78 tRNA(Val), cytoplasmic + 78 tRNA(Ile), cytoplasmic + 82 tRNA(Leu), cytoplasmic + 2 tRNA(Trp), cytoplasmic + 19 tRNA(Met), cytoplasmic + 12 tRNA(Cys), cytoplasmic + 21 tRNA(His), cytoplasmic + 26 tRNA(Tyr), cytoplasmic + 84 tRNA(Ala), cytoplasmic + 40 tRNA(Asn), cytoplasmic + 33 tRNA(Gln), cytoplasmic + 77 tRNA(Gly), cytoplasmic + 84 tRNA(Lys), cytoplasmic + 27 tRNA(Phe), cytoplasmic + 50 tRNA(Pro), cytoplasmic + 49 tRNA(Ser), cytoplasmic + 57 tRNA(Thr), cytoplasmic + 51 tRNA(Asp), cytoplasmic + KLMA 70359 peptide + 40 s_1583 + 64 s_1591  (cytoplasm)

15616. r_KLMA_70370_peptide_translation
   561 ATP + 1122 H2O + 561 GTP + 24 Val-tRNA(Val) + 18 Ile-tRNA(Ile) + 27 Leu-tRNA(Leu) + 5 Trp-tRNA(Trp) + 8 Met-tRNA(Met) + 7 Cys-tRNA(Cys) + 9 His-tRNA(His) + 13 Tyr-tRNA(Tyr) + 16 Ala-tRNA(Ala) + 14 Asn-tRNA(Asn) + 14 Gln-tRNA(Gln) + 14 Gly-tRNA(Gly) + 15 Lys-tRNA(Lys) + 9 Phe-tRNA(Phe) + 11 Pro-tRNA(Pro) + 17 Ser-tRNA(Ser) + 11 Thr-tRNA(Thr) + 20 Asp-tRNA(Asp) + 14 s_0428 + 14 s_0748 => 1122 H+ + 561 ADP + 1122 phosphate + 561 GDP + 24 tRNA(Val), cytoplasmic + 18 tRNA(Ile), cytoplasmic + 27 tRNA(Leu), cytoplasmic + 5 tRNA(Trp), cytoplasmic + 8 tRNA(Met), cytoplasmic + 7 tRNA(Cys), cytoplasmic + 9 tRNA(His), cytoplasmic + 13 tRNA(Tyr), cytoplasmic + 16 tRNA(Ala), cytoplasmic + 14 tRNA(Asn), cytoplasmic + 14 tRNA(Gln), cytoplasmic + 14 tRNA(Gly), cytoplasmic + 15 tRNA(Lys), cytoplasmic + 9 tRNA(Phe), cytoplasmic + 11 tRNA(Pro), cytoplasmic + 17 tRNA(Ser), cytoplasmic + 11 tRNA(Thr), cytoplasmic + 20 tRNA(Asp), cytoplasmic + KLMA 70370 peptide + 14 s_1583 + 14 s_1591  (cytoplasm)

15617. r_KLMA_70371_peptide_translation
   1113 ATP + 2226 H2O + 1113 GTP + 19 Val-tRNA(Val) + 34 Ile-tRNA(Ile) + 49 Leu-tRNA(Leu) + 12 Trp-tRNA(Trp) + 15 Met-tRNA(Met) + 3 Cys-tRNA(Cys) + 13 His-tRNA(His) + 28 Tyr-tRNA(Tyr) + 32 Ala-tRNA(Ala) + 22 Asn-tRNA(Asn) + 15 Gln-tRNA(Gln) + 48 Gly-tRNA(Gly) + 41 Lys-tRNA(Lys) + 29 Phe-tRNA(Phe) + 35 Pro-tRNA(Pro) + 25 Ser-tRNA(Ser) + 36 Thr-tRNA(Thr) + 39 Asp-tRNA(Asp) + 19 s_0428 + 42 s_0748 => 2226 H+ + 1113 ADP + 2226 phosphate + 1113 GDP + 19 tRNA(Val), cytoplasmic + 34 tRNA(Ile), cytoplasmic + 49 tRNA(Leu), cytoplasmic + 12 tRNA(Trp), cytoplasmic + 15 tRNA(Met), cytoplasmic + 3 tRNA(Cys), cytoplasmic + 13 tRNA(His), cytoplasmic + 28 tRNA(Tyr), cytoplasmic + 32 tRNA(Ala), cytoplasmic + 22 tRNA(Asn), cytoplasmic + 15 tRNA(Gln), cytoplasmic + 48 tRNA(Gly), cytoplasmic + 41 tRNA(Lys), cytoplasmic + 29 tRNA(Phe), cytoplasmic + 35 tRNA(Pro), cytoplasmic + 25 tRNA(Ser), cytoplasmic + 36 tRNA(Thr), cytoplasmic + 39 tRNA(Asp), cytoplasmic + KLMA 70371 peptide + 19 s_1583 + 42 s_1591  (cytoplasm)

15618. r_KLMA_70377_peptide_translation
   1095 ATP + 2190 H2O + 1095 GTP + 31 Val-tRNA(Val) + 35 Ile-tRNA(Ile) + 49 Leu-tRNA(Leu) + 4 Trp-tRNA(Trp) + 16 Met-tRNA(Met) + 3 Cys-tRNA(Cys) + 16 His-tRNA(His) + 18 Tyr-tRNA(Tyr) + 47 Ala-tRNA(Ala) + 21 Asn-tRNA(Asn) + 20 Gln-tRNA(Gln) + 43 Gly-tRNA(Gly) + 32 Lys-tRNA(Lys) + 21 Phe-tRNA(Phe) + 17 Pro-tRNA(Pro) + 43 Ser-tRNA(Ser) + 36 Thr-tRNA(Thr) + 39 Asp-tRNA(Asp) + 23 s_0428 + 33 s_0748 => 2190 H+ + 1095 ADP + 2190 phosphate + 1095 GDP + 31 tRNA(Val), cytoplasmic + 35 tRNA(Ile), cytoplasmic + 49 tRNA(Leu), cytoplasmic + 4 tRNA(Trp), cytoplasmic + 16 tRNA(Met), cytoplasmic + 3 tRNA(Cys), cytoplasmic + 16 tRNA(His), cytoplasmic + 18 tRNA(Tyr), cytoplasmic + 47 tRNA(Ala), cytoplasmic + 21 tRNA(Asn), cytoplasmic + 20 tRNA(Gln), cytoplasmic + 43 tRNA(Gly), cytoplasmic + 32 tRNA(Lys), cytoplasmic + 21 tRNA(Phe), cytoplasmic + 17 tRNA(Pro), cytoplasmic + 43 tRNA(Ser), cytoplasmic + 36 tRNA(Thr), cytoplasmic + 39 tRNA(Asp), cytoplasmic + KLMA 70377 peptide + 23 s_1583 + 33 s_1591  (cytoplasm)

15619. r_KLMA_70381_peptide_translation
   1269 ATP + 2538 H2O + 1269 GTP + 44 Val-tRNA(Val) + 45 Ile-tRNA(Ile) + 54 Leu-tRNA(Leu) + 11 Trp-tRNA(Trp) + 18 Met-tRNA(Met) + 11 Cys-tRNA(Cys) + 13 His-tRNA(His) + 29 Tyr-tRNA(Tyr) + 49 Ala-tRNA(Ala) + 33 Asn-tRNA(Asn) + 21 Gln-tRNA(Gln) + 41 Gly-tRNA(Gly) + 34 Lys-tRNA(Lys) + 46 Phe-tRNA(Phe) + 28 Pro-tRNA(Pro) + 46 Ser-tRNA(Ser) + 34 Thr-tRNA(Thr) + 24 Asp-tRNA(Asp) + 19 s_0428 + 34 s_0748 => 2538 H+ + 1269 ADP + 2538 phosphate + 1269 GDP + 44 tRNA(Val), cytoplasmic + 45 tRNA(Ile), cytoplasmic + 54 tRNA(Leu), cytoplasmic + 11 tRNA(Trp), cytoplasmic + 18 tRNA(Met), cytoplasmic + 11 tRNA(Cys), cytoplasmic + 13 tRNA(His), cytoplasmic + 29 tRNA(Tyr), cytoplasmic + 49 tRNA(Ala), cytoplasmic + 33 tRNA(Asn), cytoplasmic + 21 tRNA(Gln), cytoplasmic + 41 tRNA(Gly), cytoplasmic + 34 tRNA(Lys), cytoplasmic + 46 tRNA(Phe), cytoplasmic + 28 tRNA(Pro), cytoplasmic + 46 tRNA(Ser), cytoplasmic + 34 tRNA(Thr), cytoplasmic + 24 tRNA(Asp), cytoplasmic + KLMA 70381 peptide + 19 s_1583 + 34 s_1591  (cytoplasm)

15620. r_KLMA_70382_peptide_translation
   1263 ATP + 2526 H2O + 1263 GTP + 43 Val-tRNA(Val) + 50 Ile-tRNA(Ile) + 53 Leu-tRNA(Leu) + 11 Trp-tRNA(Trp) + 17 Met-tRNA(Met) + 11 Cys-tRNA(Cys) + 13 His-tRNA(His) + 31 Tyr-tRNA(Tyr) + 54 Ala-tRNA(Ala) + 33 Asn-tRNA(Asn) + 21 Gln-tRNA(Gln) + 37 Gly-tRNA(Gly) + 34 Lys-tRNA(Lys) + 45 Phe-tRNA(Phe) + 28 Pro-tRNA(Pro) + 48 Ser-tRNA(Ser) + 31 Thr-tRNA(Thr) + 22 Asp-tRNA(Asp) + 16 s_0428 + 33 s_0748 => 2526 H+ + 1263 ADP + 2526 phosphate + 1263 GDP + 43 tRNA(Val), cytoplasmic + 50 tRNA(Ile), cytoplasmic + 53 tRNA(Leu), cytoplasmic + 11 tRNA(Trp), cytoplasmic + 17 tRNA(Met), cytoplasmic + 11 tRNA(Cys), cytoplasmic + 13 tRNA(His), cytoplasmic + 31 tRNA(Tyr), cytoplasmic + 54 tRNA(Ala), cytoplasmic + 33 tRNA(Asn), cytoplasmic + 21 tRNA(Gln), cytoplasmic + 37 tRNA(Gly), cytoplasmic + 34 tRNA(Lys), cytoplasmic + 45 tRNA(Phe), cytoplasmic + 28 tRNA(Pro), cytoplasmic + 48 tRNA(Ser), cytoplasmic + 31 tRNA(Thr), cytoplasmic + 22 tRNA(Asp), cytoplasmic + KLMA 70382 peptide + 16 s_1583 + 33 s_1591  (cytoplasm)

15621. r_KLMA_70383_peptide_translation
   1269 ATP + 2538 H2O + 1269 GTP + 46 Val-tRNA(Val) + 51 Ile-tRNA(Ile) + 47 Leu-tRNA(Leu) + 11 Trp-tRNA(Trp) + 17 Met-tRNA(Met) + 11 Cys-tRNA(Cys) + 15 His-tRNA(His) + 31 Tyr-tRNA(Tyr) + 50 Ala-tRNA(Ala) + 31 Asn-tRNA(Asn) + 18 Gln-tRNA(Gln) + 38 Gly-tRNA(Gly) + 33 Lys-tRNA(Lys) + 46 Phe-tRNA(Phe) + 28 Pro-tRNA(Pro) + 51 Ser-tRNA(Ser) + 35 Thr-tRNA(Thr) + 24 Asp-tRNA(Asp) + 18 s_0428 + 33 s_0748 => 2538 H+ + 1269 ADP + 2538 phosphate + 1269 GDP + 46 tRNA(Val), cytoplasmic + 51 tRNA(Ile), cytoplasmic + 47 tRNA(Leu), cytoplasmic + 11 tRNA(Trp), cytoplasmic + 17 tRNA(Met), cytoplasmic + 11 tRNA(Cys), cytoplasmic + 15 tRNA(His), cytoplasmic + 31 tRNA(Tyr), cytoplasmic + 50 tRNA(Ala), cytoplasmic + 31 tRNA(Asn), cytoplasmic + 18 tRNA(Gln), cytoplasmic + 38 tRNA(Gly), cytoplasmic + 33 tRNA(Lys), cytoplasmic + 46 tRNA(Phe), cytoplasmic + 28 tRNA(Pro), cytoplasmic + 51 tRNA(Ser), cytoplasmic + 35 tRNA(Thr), cytoplasmic + 24 tRNA(Asp), cytoplasmic + KLMA 70383 peptide + 18 s_1583 + 33 s_1591  (cytoplasm)

15622. r_KLMA_70384_peptide_translation
   1159 ATP + 2318 H2O + 1159 GTP + 48 Val-tRNA(Val) + 51 Ile-tRNA(Ile) + 52 Leu-tRNA(Leu) + 17 Trp-tRNA(Trp) + 21 Met-tRNA(Met) + 9 Cys-tRNA(Cys) + 5 His-tRNA(His) + 16 Tyr-tRNA(Tyr) + 48 Ala-tRNA(Ala) + 19 Asn-tRNA(Asn) + 16 Gln-tRNA(Gln) + 50 Gly-tRNA(Gly) + 20 Lys-tRNA(Lys) + 35 Phe-tRNA(Phe) + 21 Pro-tRNA(Pro) + 61 Ser-tRNA(Ser) + 30 Thr-tRNA(Thr) + 27 Asp-tRNA(Asp) + 15 s_0428 + 18 s_0748 => 2318 H+ + 1159 ADP + 2318 phosphate + 1159 GDP + 48 tRNA(Val), cytoplasmic + 51 tRNA(Ile), cytoplasmic + 52 tRNA(Leu), cytoplasmic + 17 tRNA(Trp), cytoplasmic + 21 tRNA(Met), cytoplasmic + 9 tRNA(Cys), cytoplasmic + 5 tRNA(His), cytoplasmic + 16 tRNA(Tyr), cytoplasmic + 48 tRNA(Ala), cytoplasmic + 19 tRNA(Asn), cytoplasmic + 16 tRNA(Gln), cytoplasmic + 50 tRNA(Gly), cytoplasmic + 20 tRNA(Lys), cytoplasmic + 35 tRNA(Phe), cytoplasmic + 21 tRNA(Pro), cytoplasmic + 61 tRNA(Ser), cytoplasmic + 30 tRNA(Thr), cytoplasmic + 27 tRNA(Asp), cytoplasmic + KLMA 70384 peptide + 15 s_1583 + 18 s_1591  (cytoplasm)

15623. r_KLMA_70385_peptide_translation
   625 ATP + 1250 H2O + 625 GTP + 38 Val-tRNA(Val) + 17 Ile-tRNA(Ile) + 26 Leu-tRNA(Leu) + 2 Trp-tRNA(Trp) + 6 Met-tRNA(Met) + 3 Cys-tRNA(Cys) + 2 His-tRNA(His) + 9 Tyr-tRNA(Tyr) + 18 Ala-tRNA(Ala) + 13 Asn-tRNA(Asn) + 15 Gln-tRNA(Gln) + 17 Gly-tRNA(Gly) + 22 Lys-tRNA(Lys) + 15 Phe-tRNA(Phe) + 14 Pro-tRNA(Pro) + 23 Ser-tRNA(Ser) + 18 Thr-tRNA(Thr) + 20 Asp-tRNA(Asp) + 15 s_0428 + 19 s_0748 => 1250 H+ + 625 ADP + 1250 phosphate + 625 GDP + 38 tRNA(Val), cytoplasmic + 17 tRNA(Ile), cytoplasmic + 26 tRNA(Leu), cytoplasmic + 2 tRNA(Trp), cytoplasmic + 6 tRNA(Met), cytoplasmic + 3 tRNA(Cys), cytoplasmic + 2 tRNA(His), cytoplasmic + 9 tRNA(Tyr), cytoplasmic + 18 tRNA(Ala), cytoplasmic + 13 tRNA(Asn), cytoplasmic + 15 tRNA(Gln), cytoplasmic + 17 tRNA(Gly), cytoplasmic + 22 tRNA(Lys), cytoplasmic + 15 tRNA(Phe), cytoplasmic + 14 tRNA(Pro), cytoplasmic + 23 tRNA(Ser), cytoplasmic + 18 tRNA(Thr), cytoplasmic + 20 tRNA(Asp), cytoplasmic + KLMA 70385 peptide + 15 s_1583 + 19 s_1591  (cytoplasm)

15624. r_KLMA_70404_peptide_translation
   637 ATP + 1274 H2O + 637 GTP + 17 Val-tRNA(Val) + 15 Ile-tRNA(Ile) + 33 Leu-tRNA(Leu) + 8 Trp-tRNA(Trp) + 6 Met-tRNA(Met) + 6 Cys-tRNA(Cys) + 15 His-tRNA(His) + 15 Tyr-tRNA(Tyr) + 17 Ala-tRNA(Ala) + 12 Asn-tRNA(Asn) + 19 Gln-tRNA(Gln) + 18 Gly-tRNA(Gly) + 8 Lys-tRNA(Lys) + 16 Phe-tRNA(Phe) + 15 Pro-tRNA(Pro) + 22 Ser-tRNA(Ser) + 15 Thr-tRNA(Thr) + 16 Asp-tRNA(Asp) + 20 s_0428 + 25 s_0748 => 1274 H+ + 637 ADP + 1274 phosphate + 637 GDP + 17 tRNA(Val), cytoplasmic + 15 tRNA(Ile), cytoplasmic + 33 tRNA(Leu), cytoplasmic + 8 tRNA(Trp), cytoplasmic + 6 tRNA(Met), cytoplasmic + 6 tRNA(Cys), cytoplasmic + 15 tRNA(His), cytoplasmic + 15 tRNA(Tyr), cytoplasmic + 17 tRNA(Ala), cytoplasmic + 12 tRNA(Asn), cytoplasmic + 19 tRNA(Gln), cytoplasmic + 18 tRNA(Gly), cytoplasmic + 8 tRNA(Lys), cytoplasmic + 16 tRNA(Phe), cytoplasmic + 15 tRNA(Pro), cytoplasmic + 22 tRNA(Ser), cytoplasmic + 15 tRNA(Thr), cytoplasmic + 16 tRNA(Asp), cytoplasmic + KLMA 70404 peptide + 20 s_1583 + 25 s_1591  (cytoplasm)

15625. r_KLMA_70424_peptide_translation
   1131 ATP + 2262 H2O + 1131 GTP + 42 Val-tRNA(Val) + 32 Ile-tRNA(Ile) + 70 Leu-tRNA(Leu) + 7 Trp-tRNA(Trp) + 12 Met-tRNA(Met) + 6 Cys-tRNA(Cys) + 20 His-tRNA(His) + 23 Tyr-tRNA(Tyr) + 42 Ala-tRNA(Ala) + 20 Asn-tRNA(Asn) + 20 Gln-tRNA(Gln) + 36 Gly-tRNA(Gly) + 24 Lys-tRNA(Lys) + 43 Phe-tRNA(Phe) + 18 Pro-tRNA(Pro) + 47 Ser-tRNA(Ser) + 32 Thr-tRNA(Thr) + 24 Asp-tRNA(Asp) + 23 s_0428 + 24 s_0748 => 2262 H+ + 1131 ADP + 2262 phosphate + 1131 GDP + 42 tRNA(Val), cytoplasmic + 32 tRNA(Ile), cytoplasmic + 70 tRNA(Leu), cytoplasmic + 7 tRNA(Trp), cytoplasmic + 12 tRNA(Met), cytoplasmic + 6 tRNA(Cys), cytoplasmic + 20 tRNA(His), cytoplasmic + 23 tRNA(Tyr), cytoplasmic + 42 tRNA(Ala), cytoplasmic + 20 tRNA(Asn), cytoplasmic + 20 tRNA(Gln), cytoplasmic + 36 tRNA(Gly), cytoplasmic + 24 tRNA(Lys), cytoplasmic + 43 tRNA(Phe), cytoplasmic + 18 tRNA(Pro), cytoplasmic + 47 tRNA(Ser), cytoplasmic + 32 tRNA(Thr), cytoplasmic + 24 tRNA(Asp), cytoplasmic + KLMA 70424 peptide + 23 s_1583 + 24 s_1591  (cytoplasm)

15626. r_KLMA_70426_peptide_translation
   1869 ATP + 3738 H2O + 1869 GTP + 76 Val-tRNA(Val) + 47 Ile-tRNA(Ile) + 79 Leu-tRNA(Leu) + 10 Trp-tRNA(Trp) + 13 Met-tRNA(Met) + 7 Cys-tRNA(Cys) + 21 His-tRNA(His) + 27 Tyr-tRNA(Tyr) + 97 Ala-tRNA(Ala) + 42 Asn-tRNA(Asn) + 38 Gln-tRNA(Gln) + 79 Gly-tRNA(Gly) + 56 Lys-tRNA(Lys) + 45 Phe-tRNA(Phe) + 40 Pro-tRNA(Pro) + 68 Ser-tRNA(Ser) + 53 Thr-tRNA(Thr) + 42 Asp-tRNA(Asp) + 48 s_0428 + 46 s_0748 => 3738 H+ + 1869 ADP + 3738 phosphate + 1869 GDP + 76 tRNA(Val), cytoplasmic + 47 tRNA(Ile), cytoplasmic + 79 tRNA(Leu), cytoplasmic + 10 tRNA(Trp), cytoplasmic + 13 tRNA(Met), cytoplasmic + 7 tRNA(Cys), cytoplasmic + 21 tRNA(His), cytoplasmic + 27 tRNA(Tyr), cytoplasmic + 97 tRNA(Ala), cytoplasmic + 42 tRNA(Asn), cytoplasmic + 38 tRNA(Gln), cytoplasmic + 79 tRNA(Gly), cytoplasmic + 56 tRNA(Lys), cytoplasmic + 45 tRNA(Phe), cytoplasmic + 40 tRNA(Pro), cytoplasmic + 68 tRNA(Ser), cytoplasmic + 53 tRNA(Thr), cytoplasmic + 42 tRNA(Asp), cytoplasmic + KLMA 70426 peptide + 48 s_1583 + 46 s_1591  (cytoplasm)

15627. r_KLMA_70427_peptide_translation
   773 ATP + 1546 H2O + 773 GTP + 21 Val-tRNA(Val) + 19 Ile-tRNA(Ile) + 29 Leu-tRNA(Leu) + 7 Trp-tRNA(Trp) + 11 Met-tRNA(Met) + 7 Cys-tRNA(Cys) + 15 His-tRNA(His) + 24 Tyr-tRNA(Tyr) + 11 Ala-tRNA(Ala) + 22 Asn-tRNA(Asn) + 13 Gln-tRNA(Gln) + 20 Gly-tRNA(Gly) + 14 Lys-tRNA(Lys) + 27 Phe-tRNA(Phe) + 24 Pro-tRNA(Pro) + 25 Ser-tRNA(Ser) + 21 Thr-tRNA(Thr) + 24 Asp-tRNA(Asp) + 23 s_0428 + 29 s_0748 => 1546 H+ + 773 ADP + 1546 phosphate + 773 GDP + 21 tRNA(Val), cytoplasmic + 19 tRNA(Ile), cytoplasmic + 29 tRNA(Leu), cytoplasmic + 7 tRNA(Trp), cytoplasmic + 11 tRNA(Met), cytoplasmic + 7 tRNA(Cys), cytoplasmic + 15 tRNA(His), cytoplasmic + 24 tRNA(Tyr), cytoplasmic + 11 tRNA(Ala), cytoplasmic + 22 tRNA(Asn), cytoplasmic + 13 tRNA(Gln), cytoplasmic + 20 tRNA(Gly), cytoplasmic + 14 tRNA(Lys), cytoplasmic + 27 tRNA(Phe), cytoplasmic + 24 tRNA(Pro), cytoplasmic + 25 tRNA(Ser), cytoplasmic + 21 tRNA(Thr), cytoplasmic + 24 tRNA(Asp), cytoplasmic + KLMA 70427 peptide + 23 s_1583 + 29 s_1591  (cytoplasm)

15628. r_KLMA_70429_peptide_translation
   1147 ATP + 2294 H2O + 1147 GTP + 35 Val-tRNA(Val) + 27 Ile-tRNA(Ile) + 45 Leu-tRNA(Leu) + 12 Trp-tRNA(Trp) + 14 Met-tRNA(Met) + 8 Cys-tRNA(Cys) + 15 His-tRNA(His) + 18 Tyr-tRNA(Tyr) + 43 Ala-tRNA(Ala) + 21 Asn-tRNA(Asn) + 31 Gln-tRNA(Gln) + 37 Gly-tRNA(Gly) + 42 Lys-tRNA(Lys) + 26 Phe-tRNA(Phe) + 19 Pro-tRNA(Pro) + 56 Ser-tRNA(Ser) + 31 Thr-tRNA(Thr) + 34 Asp-tRNA(Asp) + 22 s_0428 + 37 s_0748 => 2294 H+ + 1147 ADP + 2294 phosphate + 1147 GDP + 35 tRNA(Val), cytoplasmic + 27 tRNA(Ile), cytoplasmic + 45 tRNA(Leu), cytoplasmic + 12 tRNA(Trp), cytoplasmic + 14 tRNA(Met), cytoplasmic + 8 tRNA(Cys), cytoplasmic + 15 tRNA(His), cytoplasmic + 18 tRNA(Tyr), cytoplasmic + 43 tRNA(Ala), cytoplasmic + 21 tRNA(Asn), cytoplasmic + 31 tRNA(Gln), cytoplasmic + 37 tRNA(Gly), cytoplasmic + 42 tRNA(Lys), cytoplasmic + 26 tRNA(Phe), cytoplasmic + 19 tRNA(Pro), cytoplasmic + 56 tRNA(Ser), cytoplasmic + 31 tRNA(Thr), cytoplasmic + 34 tRNA(Asp), cytoplasmic + KLMA 70429 peptide + 22 s_1583 + 37 s_1591  (cytoplasm)

15629. r_KLMA_70436_peptide_translation
   1415 ATP + 2830 H2O + 1415 GTP + 55 Val-tRNA(Val) + 57 Ile-tRNA(Ile) + 80 Leu-tRNA(Leu) + 4 Trp-tRNA(Trp) + 20 Met-tRNA(Met) + 10 Cys-tRNA(Cys) + 20 His-tRNA(His) + 25 Tyr-tRNA(Tyr) + 49 Ala-tRNA(Ala) + 25 Asn-tRNA(Asn) + 14 Gln-tRNA(Gln) + 43 Gly-tRNA(Gly) + 36 Lys-tRNA(Lys) + 33 Phe-tRNA(Phe) + 31 Pro-tRNA(Pro) + 74 Ser-tRNA(Ser) + 45 Thr-tRNA(Thr) + 24 Asp-tRNA(Asp) + 30 s_0428 + 32 s_0748 => 2830 H+ + 1415 ADP + 2830 phosphate + 1415 GDP + 55 tRNA(Val), cytoplasmic + 57 tRNA(Ile), cytoplasmic + 80 tRNA(Leu), cytoplasmic + 4 tRNA(Trp), cytoplasmic + 20 tRNA(Met), cytoplasmic + 10 tRNA(Cys), cytoplasmic + 20 tRNA(His), cytoplasmic + 25 tRNA(Tyr), cytoplasmic + 49 tRNA(Ala), cytoplasmic + 25 tRNA(Asn), cytoplasmic + 14 tRNA(Gln), cytoplasmic + 43 tRNA(Gly), cytoplasmic + 36 tRNA(Lys), cytoplasmic + 33 tRNA(Phe), cytoplasmic + 31 tRNA(Pro), cytoplasmic + 74 tRNA(Ser), cytoplasmic + 45 tRNA(Thr), cytoplasmic + 24 tRNA(Asp), cytoplasmic + KLMA 70436 peptide + 30 s_1583 + 32 s_1591  (cytoplasm)

15630. r_KLMA_70443_peptide_translation
   1059 ATP + 2118 H2O + 1059 GTP + 41 Val-tRNA(Val) + 30 Ile-tRNA(Ile) + 49 Leu-tRNA(Leu) + 5 Trp-tRNA(Trp) + 14 Met-tRNA(Met) + 6 Cys-tRNA(Cys) + 13 His-tRNA(His) + 21 Tyr-tRNA(Tyr) + 44 Ala-tRNA(Ala) + 26 Asn-tRNA(Asn) + 14 Gln-tRNA(Gln) + 35 Gly-tRNA(Gly) + 38 Lys-tRNA(Lys) + 19 Phe-tRNA(Phe) + 22 Pro-tRNA(Pro) + 26 Ser-tRNA(Ser) + 35 Thr-tRNA(Thr) + 36 Asp-tRNA(Asp) + 26 s_0428 + 29 s_0748 => 2118 H+ + 1059 ADP + 2118 phosphate + 1059 GDP + 41 tRNA(Val), cytoplasmic + 30 tRNA(Ile), cytoplasmic + 49 tRNA(Leu), cytoplasmic + 5 tRNA(Trp), cytoplasmic + 14 tRNA(Met), cytoplasmic + 6 tRNA(Cys), cytoplasmic + 13 tRNA(His), cytoplasmic + 21 tRNA(Tyr), cytoplasmic + 44 tRNA(Ala), cytoplasmic + 26 tRNA(Asn), cytoplasmic + 14 tRNA(Gln), cytoplasmic + 35 tRNA(Gly), cytoplasmic + 38 tRNA(Lys), cytoplasmic + 19 tRNA(Phe), cytoplasmic + 22 tRNA(Pro), cytoplasmic + 26 tRNA(Ser), cytoplasmic + 35 tRNA(Thr), cytoplasmic + 36 tRNA(Asp), cytoplasmic + KLMA 70443 peptide + 26 s_1583 + 29 s_1591  (cytoplasm)

15631. r_KLMA_70444_peptide_translation
   951 ATP + 1902 H2O + 951 GTP + 29 Val-tRNA(Val) + 26 Ile-tRNA(Ile) + 53 Leu-tRNA(Leu) + 6 Trp-tRNA(Trp) + 16 Met-tRNA(Met) + 6 Cys-tRNA(Cys) + 16 His-tRNA(His) + 17 Tyr-tRNA(Tyr) + 25 Ala-tRNA(Ala) + 25 Asn-tRNA(Asn) + 16 Gln-tRNA(Gln) + 37 Gly-tRNA(Gly) + 27 Lys-tRNA(Lys) + 14 Phe-tRNA(Phe) + 26 Pro-tRNA(Pro) + 43 Ser-tRNA(Ser) + 23 Thr-tRNA(Thr) + 21 Asp-tRNA(Asp) + 20 s_0428 + 29 s_0748 => 1902 H+ + 951 ADP + 1902 phosphate + 951 GDP + 29 tRNA(Val), cytoplasmic + 26 tRNA(Ile), cytoplasmic + 53 tRNA(Leu), cytoplasmic + 6 tRNA(Trp), cytoplasmic + 16 tRNA(Met), cytoplasmic + 6 tRNA(Cys), cytoplasmic + 16 tRNA(His), cytoplasmic + 17 tRNA(Tyr), cytoplasmic + 25 tRNA(Ala), cytoplasmic + 25 tRNA(Asn), cytoplasmic + 16 tRNA(Gln), cytoplasmic + 37 tRNA(Gly), cytoplasmic + 27 tRNA(Lys), cytoplasmic + 14 tRNA(Phe), cytoplasmic + 26 tRNA(Pro), cytoplasmic + 43 tRNA(Ser), cytoplasmic + 23 tRNA(Thr), cytoplasmic + 21 tRNA(Asp), cytoplasmic + KLMA 70444 peptide + 20 s_1583 + 29 s_1591  (cytoplasm)

15632. r_KLMA_70448_peptide_translation
   903 ATP + 1806 H2O + 903 GTP + 30 Val-tRNA(Val) + 28 Ile-tRNA(Ile) + 38 Leu-tRNA(Leu) + 4 Trp-tRNA(Trp) + 17 Met-tRNA(Met) + 8 Cys-tRNA(Cys) + 4 His-tRNA(His) + 17 Tyr-tRNA(Tyr) + 22 Ala-tRNA(Ala) + 27 Asn-tRNA(Asn) + 16 Gln-tRNA(Gln) + 17 Gly-tRNA(Gly) + 45 Lys-tRNA(Lys) + 19 Phe-tRNA(Phe) + 19 Pro-tRNA(Pro) + 35 Ser-tRNA(Ser) + 21 Thr-tRNA(Thr) + 27 Asp-tRNA(Asp) + 27 s_0428 + 30 s_0748 => 1806 H+ + 903 ADP + 1806 phosphate + 903 GDP + 30 tRNA(Val), cytoplasmic + 28 tRNA(Ile), cytoplasmic + 38 tRNA(Leu), cytoplasmic + 4 tRNA(Trp), cytoplasmic + 17 tRNA(Met), cytoplasmic + 8 tRNA(Cys), cytoplasmic + 4 tRNA(His), cytoplasmic + 17 tRNA(Tyr), cytoplasmic + 22 tRNA(Ala), cytoplasmic + 27 tRNA(Asn), cytoplasmic + 16 tRNA(Gln), cytoplasmic + 17 tRNA(Gly), cytoplasmic + 45 tRNA(Lys), cytoplasmic + 19 tRNA(Phe), cytoplasmic + 19 tRNA(Pro), cytoplasmic + 35 tRNA(Ser), cytoplasmic + 21 tRNA(Thr), cytoplasmic + 27 tRNA(Asp), cytoplasmic + KLMA 70448 peptide + 27 s_1583 + 30 s_1591  (cytoplasm)

15633. r_KLMA_70455_peptide_translation
   551 ATP + 1102 H2O + 551 GTP + 20 Val-tRNA(Val) + 10 Ile-tRNA(Ile) + 30 Leu-tRNA(Leu) + 4 Trp-tRNA(Trp) + 7 Met-tRNA(Met) + Cys-tRNA(Cys) + 8 His-tRNA(His) + 7 Tyr-tRNA(Tyr) + 26 Ala-tRNA(Ala) + 9 Asn-tRNA(Asn) + 6 Gln-tRNA(Gln) + 28 Gly-tRNA(Gly) + 9 Lys-tRNA(Lys) + 30 Phe-tRNA(Phe) + 13 Pro-tRNA(Pro) + 21 Ser-tRNA(Ser) + 19 Thr-tRNA(Thr) + 8 Asp-tRNA(Asp) + 6 s_0428 + 13 s_0748 => 1102 H+ + 551 ADP + 1102 phosphate + 551 GDP + 20 tRNA(Val), cytoplasmic + 10 tRNA(Ile), cytoplasmic + 30 tRNA(Leu), cytoplasmic + 4 tRNA(Trp), cytoplasmic + 7 tRNA(Met), cytoplasmic + tRNA(Cys), cytoplasmic + 8 tRNA(His), cytoplasmic + 7 tRNA(Tyr), cytoplasmic + 26 tRNA(Ala), cytoplasmic + 9 tRNA(Asn), cytoplasmic + 6 tRNA(Gln), cytoplasmic + 28 tRNA(Gly), cytoplasmic + 9 tRNA(Lys), cytoplasmic + 30 tRNA(Phe), cytoplasmic + 13 tRNA(Pro), cytoplasmic + 21 tRNA(Ser), cytoplasmic + 19 tRNA(Thr), cytoplasmic + 8 tRNA(Asp), cytoplasmic + KLMA 70455 peptide + 6 s_1583 + 13 s_1591  (cytoplasm)

15634. r_KLMA_70456_peptide_translation
   1465 ATP + 2930 H2O + 1465 GTP + 41 Val-tRNA(Val) + 56 Ile-tRNA(Ile) + 64 Leu-tRNA(Leu) + 23 Trp-tRNA(Trp) + 14 Met-tRNA(Met) + 13 Cys-tRNA(Cys) + 15 His-tRNA(His) + 38 Tyr-tRNA(Tyr) + 44 Ala-tRNA(Ala) + 37 Asn-tRNA(Asn) + 19 Gln-tRNA(Gln) + 37 Gly-tRNA(Gly) + 46 Lys-tRNA(Lys) + 46 Phe-tRNA(Phe) + 31 Pro-tRNA(Pro) + 55 Ser-tRNA(Ser) + 47 Thr-tRNA(Thr) + 39 Asp-tRNA(Asp) + 33 s_0428 + 34 s_0748 => 2930 H+ + 1465 ADP + 2930 phosphate + 1465 GDP + 41 tRNA(Val), cytoplasmic + 56 tRNA(Ile), cytoplasmic + 64 tRNA(Leu), cytoplasmic + 23 tRNA(Trp), cytoplasmic + 14 tRNA(Met), cytoplasmic + 13 tRNA(Cys), cytoplasmic + 15 tRNA(His), cytoplasmic + 38 tRNA(Tyr), cytoplasmic + 44 tRNA(Ala), cytoplasmic + 37 tRNA(Asn), cytoplasmic + 19 tRNA(Gln), cytoplasmic + 37 tRNA(Gly), cytoplasmic + 46 tRNA(Lys), cytoplasmic + 46 tRNA(Phe), cytoplasmic + 31 tRNA(Pro), cytoplasmic + 55 tRNA(Ser), cytoplasmic + 47 tRNA(Thr), cytoplasmic + 39 tRNA(Asp), cytoplasmic + KLMA 70456 peptide + 33 s_1583 + 34 s_1591  (cytoplasm)

15635. r_KLMA_70459_peptide_translation
   959 ATP + 1918 H2O + 959 GTP + 35 Val-tRNA(Val) + 53 Ile-tRNA(Ile) + 52 Leu-tRNA(Leu) + 11 Trp-tRNA(Trp) + 8 Met-tRNA(Met) + 11 Cys-tRNA(Cys) + 7 His-tRNA(His) + 17 Tyr-tRNA(Tyr) + 44 Ala-tRNA(Ala) + 14 Asn-tRNA(Asn) + 11 Gln-tRNA(Gln) + 49 Gly-tRNA(Gly) + 24 Lys-tRNA(Lys) + 29 Phe-tRNA(Phe) + 11 Pro-tRNA(Pro) + 34 Ser-tRNA(Ser) + 25 Thr-tRNA(Thr) + 15 Asp-tRNA(Asp) + 16 s_0428 + 13 s_0748 => 1918 H+ + 959 ADP + 1918 phosphate + 959 GDP + 35 tRNA(Val), cytoplasmic + 53 tRNA(Ile), cytoplasmic + 52 tRNA(Leu), cytoplasmic + 11 tRNA(Trp), cytoplasmic + 8 tRNA(Met), cytoplasmic + 11 tRNA(Cys), cytoplasmic + 7 tRNA(His), cytoplasmic + 17 tRNA(Tyr), cytoplasmic + 44 tRNA(Ala), cytoplasmic + 14 tRNA(Asn), cytoplasmic + 11 tRNA(Gln), cytoplasmic + 49 tRNA(Gly), cytoplasmic + 24 tRNA(Lys), cytoplasmic + 29 tRNA(Phe), cytoplasmic + 11 tRNA(Pro), cytoplasmic + 34 tRNA(Ser), cytoplasmic + 25 tRNA(Thr), cytoplasmic + 15 tRNA(Asp), cytoplasmic + KLMA 70459 peptide + 16 s_1583 + 13 s_1591  (cytoplasm)

15636. r_KLMA_70462_peptide_translation
   1041 ATP + 2082 H2O + 1041 GTP + 39 Val-tRNA(Val) + 33 Ile-tRNA(Ile) + 46 Leu-tRNA(Leu) + 15 Trp-tRNA(Trp) + 19 Met-tRNA(Met) + 13 Cys-tRNA(Cys) + 8 His-tRNA(His) + 24 Tyr-tRNA(Tyr) + 50 Ala-tRNA(Ala) + 25 Asn-tRNA(Asn) + 7 Gln-tRNA(Gln) + 49 Gly-tRNA(Gly) + 15 Lys-tRNA(Lys) + 37 Phe-tRNA(Phe) + 16 Pro-tRNA(Pro) + 45 Ser-tRNA(Ser) + 30 Thr-tRNA(Thr) + 13 Asp-tRNA(Asp) + 17 s_0428 + 19 s_0748 => 2082 H+ + 1041 ADP + 2082 phosphate + 1041 GDP + 39 tRNA(Val), cytoplasmic + 33 tRNA(Ile), cytoplasmic + 46 tRNA(Leu), cytoplasmic + 15 tRNA(Trp), cytoplasmic + 19 tRNA(Met), cytoplasmic + 13 tRNA(Cys), cytoplasmic + 8 tRNA(His), cytoplasmic + 24 tRNA(Tyr), cytoplasmic + 50 tRNA(Ala), cytoplasmic + 25 tRNA(Asn), cytoplasmic + 7 tRNA(Gln), cytoplasmic + 49 tRNA(Gly), cytoplasmic + 15 tRNA(Lys), cytoplasmic + 37 tRNA(Phe), cytoplasmic + 16 tRNA(Pro), cytoplasmic + 45 tRNA(Ser), cytoplasmic + 30 tRNA(Thr), cytoplasmic + 13 tRNA(Asp), cytoplasmic + KLMA 70462 peptide + 17 s_1583 + 19 s_1591  (cytoplasm)

15637. r_KLMA_80005_peptide_translation
   913 ATP + 1826 H2O + 913 GTP + 44 Val-tRNA(Val) + 27 Ile-tRNA(Ile) + 36 Leu-tRNA(Leu) + 8 Trp-tRNA(Trp) + 16 Met-tRNA(Met) + 9 Cys-tRNA(Cys) + 7 His-tRNA(His) + 17 Tyr-tRNA(Tyr) + 43 Ala-tRNA(Ala) + 24 Asn-tRNA(Asn) + 11 Gln-tRNA(Gln) + 32 Gly-tRNA(Gly) + 23 Lys-tRNA(Lys) + 34 Phe-tRNA(Phe) + 19 Pro-tRNA(Pro) + 34 Ser-tRNA(Ser) + 20 Thr-tRNA(Thr) + 11 Asp-tRNA(Asp) + 20 s_0428 + 21 s_0748 => 1826 H+ + 913 ADP + 1826 phosphate + 913 GDP + 44 tRNA(Val), cytoplasmic + 27 tRNA(Ile), cytoplasmic + 36 tRNA(Leu), cytoplasmic + 8 tRNA(Trp), cytoplasmic + 16 tRNA(Met), cytoplasmic + 9 tRNA(Cys), cytoplasmic + 7 tRNA(His), cytoplasmic + 17 tRNA(Tyr), cytoplasmic + 43 tRNA(Ala), cytoplasmic + 24 tRNA(Asn), cytoplasmic + 11 tRNA(Gln), cytoplasmic + 32 tRNA(Gly), cytoplasmic + 23 tRNA(Lys), cytoplasmic + 34 tRNA(Phe), cytoplasmic + 19 tRNA(Pro), cytoplasmic + 34 tRNA(Ser), cytoplasmic + 20 tRNA(Thr), cytoplasmic + 11 tRNA(Asp), cytoplasmic + KLMA 80005 peptide + 20 s_1583 + 21 s_1591  (cytoplasm)